mutant_ilvE (IdunBurgos/SteadierCom-Case-Studies): Cofactor and Prosthetic Group Biosynthesis
Organism: an organism or community that the file does not name
221 reactions and 186 genes.
The model file names no subsystems; reactions are grouped by the subsystem or pathway that their identifiers have in BiGG, VMH, KEGG or MetaCyc, so a group may be only a fragment of its pathway.

1. 3,4-Dihydroxy-2-butanone-4-phosphate synthase, EC 4.1.99.12
   D-Ribulose 5-phosphate -> 3,4-dihydroxy-2-butanone 4-phosphate + Formate + H+  (cytosol)
   Genes: ribB

2. Riboflavin synthase, EC 2.5.1.9, 2.5.1.78
   4-(1-D-Ribitylamino)-5-aminouracil + 3,4-dihydroxy-2-butanone 4-phosphate -> 6,7-Dimethyl-8-(1-D-ribityl)lumazine + 2 H2O + Phosphate  (cytosol)
   Genes: ribE

3. Riboflavin synthase, EC 2.5.1.9
   2 6,7-Dimethyl-8-(1-D-ribityl)lumazine -> 4-(1-D-Ribitylamino)-5-aminouracil + Riboflavin  (cytosol)
   Genes: ribC

4. Riboflavin kinase, EC 2.7.1.26
   ATP + Riboflavin -> ADP + FMN + H+  (cytosol)
   Genes: ribF

5. FMN adenylyltransferase, EC 2.7.7.2
   ATP + FMN + H+ -> FAD + Diphosphate  (cytosol)
   Genes: ribF

6. FMN reductase, EC 1.5.1.38, 1.5.1.39, 1.5.1.-
   FMN + H+ + NADPH -> Reduced FMN + NADP+  (cytosol)
   Genes: fre or ssuE or (cysJ and cysI)

7. FMN reductase, EC 1.5.1.41, 1.5.1.42, 1.5.1.36, 1.5.1.39, 1.5.1.-
   FMN + H+ + NADH -> Reduced FMN + NAD+  (cytosol)
   Genes: ssuE or fre

8. Flavin reductase, EC 1.5.1.41, 1.5.1.30
   H+ + NADPH + Riboflavin -> NADP+ + Reduced riboflavin  (cytosol)
   Genes: fre or (cysJ and cysI)

9. Flavin reductase (NAD), EC 1.5.1.41, 1.5.1.36
   H+ + NADH + Riboflavin -> NAD+ + Reduced riboflavin  (cytosol)
   Genes: fre

10. Glutathione oxidoreductase, EC 1.8.1.7
   Oxidized glutathione + H+ + NADPH <-> 2 Reduced glutathione + NADP+  (cytosol)
   Genes: gor

11. Formaldehyde glutathione ligase (spontaneous), EC 4.4.1.22
   Formaldehyde + Reduced glutathione <-> Hydroxymethylglutathione  (cytosol)
   Genes: none (spontaneous)

12. Formaldehyde dehydrogenase, EC 1.1.1.284
   Hydroxymethylglutathione + NAD+ <-> S-Formylglutathione + H+ + NADH  (cytosol)
   Genes: frmA

13. S-Formylglutathione hydralase, EC 3.1.2.12
   S-Formylglutathione + H2O -> Formate + Reduced glutathione + H+  (cytosol)
   Genes: yeiG or frmB

14. NAD diphosphatase, EC 3.6.1.22, 3.6.1.9
   H2O + NAD+ -> AMP + 2 H+ + NMN  (cytosol)
   Genes: nudC or ligA

15. Nicotinamide-nucleotide adenylyltransferase, EC 2.7.7.18, 2.7.7.1
   ATP + H+ + NMN -> NAD+ + Diphosphate  (cytosol)
   Genes: nadR or nadD

16. Nicotinamide-nucleotide amidase, EC 3.5.1.42
   H2O + NMN -> Ammonium + Nicotinate D-ribonucleotide  (cytosol)
   Genes: pncC

17. Nicotinate-nucleotide dimethylbenzimidazole phosphoribosyltransferase, EC 2.4.2.21
   5,6-Dimethylbenzimidazole + Nicotinate D-ribonucleotide -> N1-(5-Phospho-alpha-D-ribosyl)-5,6-dimethylbenzimidazole + H+ + Nicotinate  (cytosol)
   Genes: cobT

18. Alpha-ribazole 5-phosphate phosphatase, EC 3.1.3.73
   N1-(5-Phospho-alpha-D-ribosyl)-5,6-dimethylbenzimidazole + H2O -> Phosphate + N1-(alpha-D-ribosyl)-5,6-dimethylbenzimidazole  (cytosol)
   Genes: cobC

19. Adenosylcobalamin 5'-phosphate synthase, EC 2.7.8.26
   Adenosine-GDP-cobinamide + N1-(alpha-D-ribosyl)-5,6-dimethylbenzimidazole -> Adenosylcobalamin + GMP + H+  (cytosol)
   Genes: cobS

20. Cob(I)alamin adenosyltransferase, EC 2.5.1.17
   ATP + Cob(I)alamin + H+ <-> Adenosylcobalamin + Inorganic triphosphate  (cytosol)
   Genes: btuR

21. Cobinamide adenyltransferase, EC 2.5.1.17
   ATP + Cobinamide + H+ <-> Adenosyl cobinamide + Inorganic triphosphate  (cytosol)
   Genes: btuR

22. Adenosyl cobinamide kinase, EC 2.7.1.156
   Adenosyl cobinamide + ATP -> Adenosyl cobinamide phosphate + ADP + H+  (cytosol)
   Genes: cobU

23. Adenosyl cobinamide phosphate guanyltransferase, EC 2.7.7.62
   Adenosyl cobinamide phosphate + GTP + H+ -> Adenosine-GDP-cobinamide + Diphosphate  (cytosol)
   Genes: cobU

24. Nicotinic acid mononucleotide pyrophosphorylase, EC 6.3.4.21
   ATP + H2O + Nicotinate + 5-Phospho-alpha-D-ribose 1-diphosphate -> ADP + Nicotinate D-ribonucleotide + Phosphate + Diphosphate  (cytosol)
   Genes: pncB

25. NMN nucleosidase, EC 3.2.2.14
   H2O + NMN -> H+ + Nicotinamide + Alpha-D-Ribose 5-phosphate  (cytosol)

26. Nicotinamidase, EC 3.5.1.19
   H2O + Nicotinamide -> Nicotinate + Ammonium  (cytosol)
   Genes: pncA

27. Hydroxymethylpyrimidine kinase (ATP), EC 2.7.1.49
   4-Amino-5-hydroxymethyl-2-methylpyrimidine + ATP -> 4-Amino-2-methyl-5-phosphomethylpyrimidine + ADP + H+  (cytosol)
   Genes: thiD or pdxK

28. Phosphomethylpyrimidine kinase, EC 2.7.4.7
   4-Amino-2-methyl-5-phosphomethylpyrimidine + ATP -> 2-Methyl-4-amino-5-hydroxymethylpyrimidine diphosphate + ADP  (cytosol)
   Genes: thiD

29. Thiamine-phosphate diphosphorylase, EC 2.5.1.3
   2-Methyl-4-amino-5-hydroxymethylpyrimidine diphosphate + 4-Methyl-5-(2-phosphoethyl)-thiazole + H+ -> Diphosphate + Thiamin monophosphate  (cytosol)
   Genes: thiE

30. Thiamine-phosphate kinase, EC 2.7.4.16
   ATP + Thiamin monophosphate -> ADP + Thiamine diphosphate  (cytosol)
   Genes: thiL

31. Thiamin pyrophosphatase, EC 3.6.1.-, 3.6.1.15
   H2O + Thiamine diphosphate -> H+ + Phosphate + Thiamin monophosphate  (cytosol)
   Genes: nudJ

32. ThDP adenylyl transferase, EC 2.7.7
   ADP + H+ + Thiamine diphosphate -> Adenosine thiamine triphosphate + Phosphate  (cytosol)

33. 2-Methyl-4-amino-5-hydroxymethylpyrimidine diphosphatase
   2-Methyl-4-amino-5-hydroxymethylpyrimidine diphosphate + H2O -> 4-Amino-2-methyl-5-phosphomethylpyrimidine + H+ + Phosphate  (cytosol)
   Genes: cof or nudJ

34. NAD kinase, EC 2.7.1.23
   ATP + NAD+ -> ADP + H+ + NADP+  (cytosol)
   Genes: nadK

35. Isochorismate synthase, EC 5.4.4.2
   Chorismate <-> Isochorismate  (cytosol)
   Genes: menF

36. Isochorismatase, EC 3.3.2.1
   H2O + Isochorismate -> 2,3-Dihydro-2,3-dihydroxybenzoate + Pyruvate  (cytosol)
   Genes: entB

37. 2,3-dihydro-2,3-dihydroxybenzoate dehydrogenase, EC 1.3.1.28
   2,3-Dihydro-2,3-dihydroxybenzoate + NAD+ <-> 2,3-Dihydroxybenzoate + H+ + NADH  (cytosol)
   Genes: entA

38. 2,3-dihydroxybenzoate adenylate synthase, EC 2.7.7.58
   2,3-Dihydroxybenzoate + ATP + H+ -> (2,3-Dihydroxybenzoyl)adenylate + Diphosphate  (cytosol)
   Genes: entE

39. Enterochelin synthase
   3 (2,3-Dihydroxybenzoyl)adenylate + 3 L-seryl-AMP -> 6 AMP + Enterochelin + 9 H+  (cytosol)
   Genes: entD

40. 1-deoxy-D-xylulose 5-phosphate synthase, EC 2.2.1.7
   Glyceraldehyde 3-phosphate + H+ + Pyruvate -> CO2 + 1-deoxy-D-xylulose 5-phosphate  (cytosol)
   Genes: dxs

41. 1-deoxy-D-xylulose reductoisomerase, EC 1.1.1.267
   1-deoxy-D-xylulose 5-phosphate + H+ + NADPH -> 2-C-methyl-D-erythritol 4-phosphate + NADP+  (cytosol)
   Genes: dxr

42. 2-C-methyl-D-erythritol 4-phosphate cytidylyltransferase, EC 2.7.7.60
   2-C-methyl-D-erythritol 4-phosphate + CTP + H+ -> 4-(cytidine 5'-diphospho)-2-C-methyl-D-erythritol + Diphosphate  (cytosol)
   Genes: ispD

43. 4-(cytidine 5'-diphospho)-2-C-methyl-D-erythritol kinase, EC 2.7.1.148
   4-(cytidine 5'-diphospho)-2-C-methyl-D-erythritol + ATP -> 2-phospho-4-(cytidine 5'-diphospho)-2-C-methyl-D-erythritol + ADP + H+  (cytosol)
   Genes: ispE

44. 2-C-methyl-D-erythritol 2,4-cyclodiphosphate synthase, EC 4.6.1.12
   2-phospho-4-(cytidine 5'-diphospho)-2-C-methyl-D-erythritol -> 2-C-methyl-D-erythritol 2,4-cyclodiphosphate + CMP  (cytosol)
   Genes: ispF

45. 2C-methyl-D-erythritol 2,4 cyclodiphosphate dehydratase
   2-C-methyl-D-erythritol 2,4-cyclodiphosphate + 2 Flavodoxin reduced + H+ -> 2 Flavodoxin semi oxidized + 1-hydroxy-2-methyl-2-(E)-butenyl 4-diphosphate + H2O  (cytosol)
   Genes: (ispG and fldB) or (ispG and fldA)

46. 1-hydroxy-2-methyl-2-(E)-butenyl 4-diphosphate reductase (dmpp), EC 1.17.1.2
   1-hydroxy-2-methyl-2-(E)-butenyl 4-diphosphate + H+ + NADH -> Dimethylallyl diphosphate + H2O + NAD+  (cytosol)
   Genes: ispH

47. Dimethylallyltranstransferase, EC 2.5.1.1
   Dimethylallyl diphosphate + Isopentenyl diphosphate -> Geranyl diphosphate + Diphosphate  (cytosol)
   Genes: ispA

48. Geranyltranstransferase, EC 2.5.1.10
   Geranyl diphosphate + Isopentenyl diphosphate -> Farnesyl diphosphate + Diphosphate  (cytosol)
   Genes: ispA

49. Undecaprenyl diphosphate synthase, EC 2.5.1.31
   Farnesyl diphosphate + 8 Isopentenyl diphosphate -> 8 Diphosphate + Undecaprenyl diphosphate  (cytosol)
   Genes: ispU

50. Heme O synthase, EC 2.5.1.-
   Farnesyl diphosphate + H2O + Protoheme -> Heme O + Diphosphate  (cytosol)
   Genes: cyoE

51. Octaprenyl pyrophosphate synthase, EC 2.5.1.90
   Farnesyl diphosphate + 5 Isopentenyl diphosphate -> All-trans-Octaprenyl diphosphate + 5 Diphosphate  (cytosol)
   Genes: ispB

52. Hydroxybenzoate octaprenyltransferase, EC 2.5.1.39
   4-Hydroxybenzoate + All-trans-Octaprenyl diphosphate -> 3-Octaprenyl-4-hydroxybenzoate + Diphosphate  (cytosol)
   Genes: ubiA

53. Octaprenyl-hydroxybenzoate decarboxylase, EC 4.1.1.98
   3-Octaprenyl-4-hydroxybenzoate + H+ -> 2-Octaprenylphenol + CO2  (cytosol)
   Genes: ubiD

54. 2-Octaprenylphenol hydroxylase (anaerobic)
   2-Octaprenylphenol + 2 ATP + 3 H2O + NAD+ -> 2-Octaprenyl-6-hydroxyphenol + 2 ADP + 3 H+ + NADH + 2 Phosphate  (cytosol)

55. 2-octaprenyl-6-hydroxyphenol methylase, EC 2.1.1.222
   2-Octaprenyl-6-hydroxyphenol + S-Adenosyl-L-methionine -> 2-Octaprenyl-6-methoxyphenol + S-Adenosyl-L-homocysteine + H+  (cytosol)
   Genes: ubiG

56. 2-octaprenyl-6-methoxyphenol hydroxylase (NADPH)
   2-Octaprenyl-6-methoxyphenol + H+ + NADPH + O2 -> 2-Octaprenyl-6-methoxy-1,4-benzoquinol + H2O + NADP+  (cytosol)
   Genes: ubiH

57. 2-Octaprenyl-6-methoxy-benzoquinol methylase, EC 2.1.1.201
   2-Octaprenyl-6-methoxy-1,4-benzoquinol + S-Adenosyl-L-methionine -> 2-Octaprenyl-3-methyl-6-methoxy- 1,4-benzoquinol + S-Adenosyl-L-homocysteine + H+  (cytosol)
   Genes: ubiE

58. 2-Octaprenyl-3-methyl-6-methoxy-1,4-benzoquinol hydroxylase (anaerobic)
   2-Octaprenyl-3-methyl-6-methoxy- 1,4-benzoquinol + 2 ATP + 3 H2O + NAD+ -> 2-Octaprenyl-3-methyl-5-hydroxy-6-methoxy-1,4-benzoquinol + 2 ADP + 3 H+ + NADH + 2 Phosphate  (cytosol)

59. 3-Dimethylubiquinonol 3-methyltransferase, EC 2.1.1.64
   2-Octaprenyl-3-methyl-5-hydroxy-6-methoxy-1,4-benzoquinol + S-Adenosyl-L-methionine -> S-Adenosyl-L-homocysteine + H+ + Ubiquinol-8  (cytosol)
   Genes: ubiG

60. 2-Octaprenyl-3-methyl-6-methoxy-1,4-benzoquinol hydroxylase (NADPHl)
   2-Octaprenyl-3-methyl-6-methoxy- 1,4-benzoquinol + H+ + NADPH + O2 -> 2-Octaprenyl-3-methyl-5-hydroxy-6-methoxy-1,4-benzoquinol + H2O + NADP+  (cytosol)
   Genes: ubiF

61. 2-Octaprenylphenol hydroxylase (NADPH)
   2-Octaprenylphenol + H+ + NADPH + O2 -> 2-Octaprenyl-6-hydroxyphenol + H2O + NADP+  (cytosol)
   Genes: ubiI

62. 1,4-dihydroxy-2-naphthoate octaprenyltransferase, EC 2.5.1.74
   1,4-Dihydroxy-2-naphthoate + H+ + All-trans-Octaprenyl diphosphate -> 2-Demethylmenaquinol 8 + CO2 + Diphosphate  (cytosol)
   Genes: menA

63. S-adenosylmethione:2-demthylmenaquinole methyltransferase (menaquinone 8), EC 2.1.1.163
   2-Demethylmenaquinol 8 + S-Adenosyl-L-methionine -> S-Adenosyl-L-homocysteine + H+ + Menaquinol 8  (cytosol)
   Genes: ubiE

64. Isopentenyl-diphosphate D-isomerase, EC 5.3.3.2
   Isopentenyl diphosphate <-> Dimethylallyl diphosphate  (cytosol)
   Genes: idi

65. 1-hydroxy-2-methyl-2-(E)-butenyl 4-diphosphate reductase (ipdp), EC 1.17.1.2
   1-hydroxy-2-methyl-2-(E)-butenyl 4-diphosphate + H+ + NADH -> H2O + Isopentenyl diphosphate + NAD+  (cytosol)
   Genes: ispH

66. Pyridoxine 5'-phosphate synthase
   1-deoxy-D-xylulose 5-phosphate + NAD+ + O-Phospho-4-hydroxy-L-threonine -> CO2 + 2 H2O + H+ + NADH + Pyridoxine 5'-phosphate + Phosphate  (cytosol)
   Genes: pdxJ and pdxA

67. Pyridoxine 5-phosphate phosphatase, EC 3.1.3.74
   H2O + Pyridoxine 5'-phosphate -> Phosphate + Pyridoxine  (cytosol)
   Genes: ybhA

68. Pyridoxine kinase, EC 2.7.1.35
   ATP + Pyridoxine -> ADP + H+ + Pyridoxine 5'-phosphate  (cytosol)
   Genes: pdxK

69. Pyridoxine 5'-phosphate oxidase, EC 1.4.3.5
   O2 + Pyridoxine 5'-phosphate -> Hydrogen peroxide + Pyridoxal 5'-phosphate  (cytosol)
   Genes: pdxH

70. Alanine transaminase
   L-Alanine + Pyridoxal 5'-phosphate -> Pyridoxamine 5'-phosphate + Pyruvate  (cytosol)
   Genes: ltaE or glyA

71. Pyridoxamine 5'-phosphate oxidase, EC 1.4.3.5
   H2O + O2 + Pyridoxamine 5'-phosphate -> Hydrogen peroxide + Ammonium + Pyridoxal 5'-phosphate  (cytosol)
   Genes: pdxH

72. D-alanine transaminase
   D-Alanine + Pyridoxal 5'-phosphate -> Pyridoxamine 5'-phosphate + Pyruvate  (cytosol)
   Genes: glyA or ltaE

73. Hypothetical enyme, EC 3.1.3.74
   H2O + Pyridoxamine 5'-phosphate -> Phosphate + Pyridoxamine  (cytosol)

74. Pyridoxamine kinase, EC 2.7.1.35
   ATP + Pyridoxamine -> ADP + H+ + Pyridoxamine 5'-phosphate  (cytosol)
   Genes: pdxK

75. Pyridoxal 5-phosphate phosphatase, EC 3.1.3.74
   H2O + Pyridoxal 5'-phosphate -> Phosphate + Pyridoxal  (cytosol)
   Genes: cof or yigL or ybhA or umpH

76. Pyridoxal kinase, EC 2.7.1.35
   ATP + Pyridoxal -> ADP + H+ + Pyridoxal 5'-phosphate  (cytosol)
   Genes: pdxK or pdxY

77. Pyridoxine 5'-phosphate oxidase (anaerboic
   NAD+ + Pyridoxine 5'-phosphate -> H+ + NADH + Pyridoxal 5'-phosphate  (cytosol)

78. Thiazole phosphate synthesis
   ATP + Dehydroglycine + 1-deoxy-D-xylulose 5-phosphate + H+ + IscS with bound sulfur + NADPH -> 4-Methyl-5-(2-phosphoethyl)-thiazole + AMP + CO2 + 2 H2O + IscS sulfur acceptor protein + NADP+ + Diphosphate  (cytosol)
   Genes: thiI and thiH and iscS and thiF and thiS

79. ISC Cysteine desulfuration
   L-Cysteine + IscS sulfur acceptor protein -> L-Alanine + IscS with bound sulfur  (cytosol)
   Genes: iscS

80. 8-amino-7-oxononanoate synthase, EC 2.3.1.47
   L-Alanine + Pimeloyl-[acyl-carrier protein] -> 8-Amino-7-oxononanoate + Acyl carrier protein + CO2  (cytosol)
   Genes: bioF

81. Adenosylmethionine-8-amino-7-oxononanoate transaminase, EC 2.6.1.62
   8-Amino-7-oxononanoate + S-Adenosyl-L-methionine <-> S-Adenosyl-4-methylthio-2-oxobutanoate + 7,8-Diaminononanoate  (cytosol)
   Genes: bioA

82. Dethiobiotin synthase, EC 6.3.3.3
   ATP + CO2 + 7,8-Diaminononanoate -> ADP + Dethiobiotin + 3 H+ + Phosphate  (cytosol)
   Genes: bioD

83. Biotin synthase
   [2Fe-2S] iron-sulfur cluster + S-Adenosyl-L-methionine + Dethiobiotin -> [2Fe-1S] desulfurated iron-sulfur cluster + Biotin + 5'-Deoxyadenosine + H+ + L-Methionine  (cytosol)
   Genes: bioB

84. SUF [2Fe-2S] regeneration
   [2Fe-1S] desulfurated iron-sulfur cluster + ATP + H2O + SufBCD scaffold complex + SufSE with bound sulfur -> ADP + 5 H+ + Phosphate + SufBCD with bound [2Fe-2S] cluster + SufSE sulfur acceptor complex  (cytosol)
   Genes: sufS and sufE and sufC and sufD and sufB

85. SUF [2Fe-2S] Transfer
   4 H+ + SufBCD with bound [2Fe-2S] cluster -> [2Fe-2S] iron-sulfur cluster + SufBCD scaffold complex  (cytosol)
   Genes: sufC and sufD and sufA and sufB

86. SUF [2Fe-2S] Synthesis
   ATP + FADH2 + 2 Fe2+ + H2O + SufBCD scaffold complex + 2 SufSE with bound sulfur -> ADP + FAD + 7 H+ + Phosphate + SufBCD with bound [2Fe-2S] cluster + 2 SufSE sulfur acceptor complex  (cytosol)
   Genes: sufS and sufB and sufD and sufC and sufE

87. SUF [2Fe-2S] Synthesis II
   ATP + FADH2 + 2 Fe2+ + H2O + SufBCD with bound [2Fe-2S] cluster + 2 SufSE with bound sulfur -> ADP + FAD + 7 H+ + Phosphate + SufBCD with two bound [2Fe-2S] clusters + 2 SufSE sulfur acceptor complex  (cytosol)
   Genes: sufS and sufB and sufD and sufC and sufE

88. SUF [4Fe-4S] Reduction
   FADH2 + 2 H+ + SufBCD with two bound [2Fe-2S] clusters -> FAD + SufBCD with bound [4Fe-4S] cluster  (cytosol)
   Genes: sufC and sufD and sufB

89. SUF [4Fe-4S] Transfer
   4 H+ + SufBCD with bound [4Fe-4S] cluster -> [4Fe-4S] iron-sulfur cluster + SufBCD scaffold complex  (cytosol)
   Genes: sufC and sufD and sufA and sufB

90. Lipoate synthase
   [4Fe-4S] iron-sulfur cluster + 2 S-Adenosyl-L-methionine + H+ + NAD+ + Octanoate (protein bound) -> [2Fe-2S] iron-sulfur cluster + 2 5'-Deoxyadenosine + 2 Fe2+ + Lipoate (protein bound) + 2 L-Methionine + NADH  (cytosol)
   Genes: lipA

91. 5'-deoxyadenosine nuclosidase
   5'-Deoxyadenosine + H2O -> 5'-deoxyribose + Adenine  (cytosol)
   Genes: mtn

92. Ferrochelatase, EC 4.99.1.1
   Fe2+ + Protoporphyrin -> 2 H+ + Protoheme  (cytosol)
   Genes: hemH or yfeX or efeB

93. Sirohydrochlorin ferrochelatase, EC 4.99.1.4
   Fe2+ + Sirohydrochlorin -> 3 H+ + Siroheme  (cytosol)
   Genes: cysG

94. ISC [2Fe-2S] Synthesis
   FADH2 + 2 Fe2+ + 2 IscS with bound sulfur + IscU scaffold protein -> FAD + 6 H+ + 2 IscS sulfur acceptor protein + IscU with bound [2Fe-2S] cluster  (cytosol)
   Genes: iscS and iscU

95. ISC [2Fe-2S] Transfer
   4 H+ + IscU with bound [2Fe-2S] cluster -> [2Fe-2S] iron-sulfur cluster + IscU scaffold protein  (cytosol)
   Genes: iscU and iscA

96. ISC [2Fe-2S] regeneration
   [2Fe-1S] desulfurated iron-sulfur cluster + IscS with bound sulfur + IscU scaffold protein -> 4 H+ + IscS sulfur acceptor protein + IscU with bound [2Fe-2S] cluster  (cytosol)
   Genes: iscU and iscS

97. ISC [2Fe-2S] Synthesis II
   FADH2 + 2 Fe2+ + 2 IscS with bound sulfur + IscU with bound [2Fe-2S] cluster -> FAD + 6 H+ + 2 IscS sulfur acceptor protein + IscU with two bound [2Fe-2S] clusters  (cytosol)
   Genes: iscS and iscU

98. ISC [4Fe-4S] Reduction
   FADH2 + 2 H+ + IscU with two bound [2Fe-2S] clusters -> FAD + IscU with bound [4Fe-4S] cluster  (cytosol)
   Genes: iscU

99. ISC [4Fe-4S] Transfer
   4 H+ + IscU with bound [4Fe-4S] cluster -> [4Fe-4S] iron-sulfur cluster + IscU scaffold protein  (cytosol)
   Genes: iscU and iscA

100. Iron-sulfur cluster damage (peroxide, spontaneous)
   2 [4Fe-4S] iron-sulfur cluster + Hydrogen peroxide + 2 H+ -> 2 [3Fe-4S] damaged iron-sulfur cluster + 2 Iron (Fe3+) + 2 H2O  (cytosol)
   Genes: none (spontaneous)

101. Iron-sulfur cluster repair
   [3Fe-4S] damaged iron-sulfur cluster + Fe2+ -> [4Fe-4S] iron-sulfur cluster  (cytosol)
   Genes: ytfE

102. Iron-sulfur cluster damage (nitrous oxide, spontaneous)
   2 [4Fe-4S] iron-sulfur cluster + 2 H+ + 2 Nitric oxide -> 2 [3Fe-4S] damaged iron-sulfur cluster + 2 Iron (Fe3+) + H2O + Nitrous oxide  (cytosol)
   Genes: none (spontaneous)

103. Fe(III) reduction
   FADH2 + 2 Iron (Fe3+) -> FAD + 2 Fe2+ + 2 H+  (cytosol)
   Genes: fre

104. SUF Cysteine desulfuration
   L-Cysteine + SufSE sulfur acceptor complex -> L-Alanine + SufSE with bound sulfur  (cytosol)
   Genes: sufS and sufE

105. MoaD sulfuration (nadh, assumed)
   IscS with bound sulfur + MoaD Protein with bound AMP + NADH -> AMP + IscS sulfur acceptor protein + MoaD Protein with thiocarboxylate + NAD+  (cytosol)
   Genes: moaD and iscS

106. Molybdopterin synthase
   Cyclic pyranopterin monophosphate + Copper + 2 MoaD Protein with thiocarboxylate -> 5 H+ + 2 MoaD Protein with carboxylate + Molybdopterin  (cytosol)
   Genes: moaE and moaD

107. Molybdopterin synthase sulfurylase
   ATP + H+ + MoaD Protein with carboxylate -> MoaD Protein with bound AMP + Diphosphate  (cytosol)
   Genes: moeB

108. Molybdopterin adenylyltransferase, EC 2.7.7.75
   ATP + H+ + Molybdopterin -> Adenylated molybdopterin + Diphosphate  (cytosol)
   Genes: mog

109. Bis-molybdenum cofactor synthase
   Molybdenum cofactor + Adenylated molybdopterin -> AMP + Bis-molybdenum cofactor + Copper  (cytosol)
   Genes: moeA

110. Bis-molybdopterin guanine dinucleotide synthase (single GDP)
   Bis-molybdenum cofactor + GTP + H+ -> Bis-molybdopterin mono-guanine dinucleotide + Diphosphate  (cytosol)
   Genes: mobA or (mobA and mobB)

111. Bis-molybdopterin guanine dinucleotide synthase
   Bis-molybdopterin mono-guanine dinucleotide + GTP + H+ -> Bis-molybdopterin guanine dinucleotide + Diphosphate  (cytosol)
   Genes: (mobA and mobB) or mobA

112. Tungsten bispterin cofactor synthase
   Adenylated molybdopterin + Tungsten binding cofactor -> AMP + Tungsten bispterin cofactor + Copper  (cytosol)
   Genes: moeA

113. Tungsten bispterin guanine dinucleotide synthase (single GDP)
   Tungsten bispterin cofactor + GTP + H+ -> Tungsten bispterin cofactor mono-guanine dinucleotide + Diphosphate  (cytosol)
   Genes: (mobA and mobB) or mobA

114. Tungsten bispterin guanine dinucleotide synthase
   Tungsten bispterin cofactor mono-guanine dinucleotide + GTP + H+ -> Tungsten bispterin cofactor guanine dinucleotide + Diphosphate  (cytosol)
   Genes: (mobA and mobB) or mobA

115. Tungsten pterin cofactor synthase
   2 H+ + Adenylated molybdopterin + Tungstate -> AMP + Copper + H2O + Tungsten binding cofactor  (cytosol)
   Genes: moeA

116. Molybdenum cofactor synthase
   2 H+ + Molybdate + Adenylated molybdopterin -> AMP + Copper + H2O + Molybdenum cofactor  (cytosol)
   Genes: moeA

117. Molybdopterin guanine dinucleotide synthase
   GTP + H+ + Molybdenum cofactor -> Molybdopterin guanine dinucleotide + Diphosphate  (cytosol)
   Genes: (mobA and mobB) or mobA

118. Molybdopterin cytidine dinucleotide synthase
   CTP + H+ + Molybdenum cofactor -> Molybdopterin cytosine dinucleotide + Diphosphate  (cytosol)
   Genes: mocA

119. 2-succinyl-5-enolpyruvyl-6-hydroxy-3-cyclohexene-1-carboxylate synthase, EC 2.2.1.9
   2-Oxoglutarate + H+ + Isochorismate -> 2-succinyl-5-enolpyruvyl-6-hydroxy-3-cyclohexene-1-carboxylate + CO2  (cytosol)
   Genes: menD

120. 2-succinyl-6-hydroxy-2,4-cyclohexadiene 1-carboxylate synthase, EC 4.2.99.20
   2-succinyl-5-enolpyruvyl-6-hydroxy-3-cyclohexene-1-carboxylate -> 2-Succinyl-6-hydroxy-2,4-cyclohexadiene-1-carboxylate + Pyruvate  (cytosol)
   Genes: menH

121. O-succinylbenzoate-CoA synthase, EC 4.2.1.113
   2-Succinyl-6-hydroxy-2,4-cyclohexadiene-1-carboxylate -> H2O + O-Succinylbenzoate  (cytosol)
   Genes: menC

122. O-succinylbenzoate-CoA ligase, EC 6.2.1.26
   ATP + CoA + O-Succinylbenzoate -> AMP + Diphosphate + O-Succinylbenzoyl-CoA  (cytosol)
   Genes: menE

123. 1,4-dihydroxy-2-napthoyl-CoA synthase
   H+ + O-Succinylbenzoyl-CoA -> 1,4-dihydroxy-2-napthoyl-CoA + H2O  (cytosol)
   Genes: menB

124. 1,4-dihydroxy-2-napthoyl-CoA thioesterase
   1,4-dihydroxy-2-napthoyl-CoA + H2O -> CoA + 1,4-Dihydroxy-2-naphthoate + H+  (cytosol)
   Genes: menI

125. Isochorismate synthase, EC 5.4.4.2
   Chorismate -> Isochorismate  (cytosol)
   Genes: entC

126. GTP cyclohydrolase II (25drapp), EC 3.5.4.25
   GTP + 3 H2O -> 2,5-Diamino-6-(ribosylamino)-4-(3H)-pyrimidinone 5'-phosphate + Formate + 2 H+ + Diphosphate  (cytosol)
   Genes: ribA

127. Diaminohydroxyphosphoribosylaminopryrimidine deaminase (25drapp), EC 3.5.4.26
   2,5-Diamino-6-(ribosylamino)-4-(3H)-pyrimidinone 5'-phosphate + H2O + H+ -> 5-Amino-6-(5'-phosphoribosylamino)uracil + Ammonium  (cytosol)
   Genes: ribD

128. 5-amino-6-(5-phosphoribosylamino)uracil reductase, EC 1.1.1.193
   5-Amino-6-(5'-phosphoribosylamino)uracil + H+ + NADPH -> 5-Amino-6-(5'-phosphoribitylamino)uracil + NADP+  (cytosol)
   Genes: ribD

129. Pyrimidine phosphatase, EC 3.1.3.104, 3.1.3.-
   5-Amino-6-(5'-phosphoribitylamino)uracil + H2O -> 4-(1-D-Ribitylamino)-5-aminouracil + Phosphate  (cytosol)
   Genes: ybjI or yigB

130. 4-amino-4-deoxychorismate synthase, EC 2.6.1.85
   Chorismate + L-Glutamine -> 4-amino-4-deoxychorismate + L-Glutamate  (cytosol)
   Genes: pabB and pabA

131. 4-aminobenzoate synthase, EC 4.1.3.38
   4-amino-4-deoxychorismate -> 4-Aminobenzoate + H+ + Pyruvate  (cytosol)
   Genes: pabC or ubiC

132. Dihydropteroate synthase, EC 2.5.1.15
   4-Aminobenzoate + 6-hydroxymethyl-dihydropterin pyrophosphate -> Dihydropteroate + Diphosphate  (cytosol)
   Genes: folP

133. Dihydrofolate synthase, EC 6.3.2.12, 6.3.2.17
   ATP + Dihydropteroate + L-Glutamate -> ADP + 7,8-Dihydrofolate + H+ + Phosphate  (cytosol)
   Genes: folC

134. Dihydrofolate reductase, EC 1.5.1.3
   7,8-Dihydrofolate + H+ + NADPH <-> NADP+ + 5,6,7,8-Tetrahydrofolate  (cytosol)
   Genes: folM or folA

135. P-aminobenzoyl-glutamate hydrolase
   4-aminobenzoyl-glutamate + H2O <-> 4-Aminobenzoate + L-Glutamate  (cytosol)
   Genes: abgB and abgA

136. Glutamyl-tRNA synthetase, EC 6.1.1.17, 6.1.1.24
   ATP + L-Glutamate + TRNA (Glu) -> AMP + L-Glutamyl-tRNA(Glu) + Diphosphate  (cytosol)
   Genes: gltX

137. Glutamyl-tRNA reductase, EC 1.2.1.70
   L-Glutamyl-tRNA(Glu) + H+ + NADPH -> L-Glutamate 1-semialdehyde + NADP+ + TRNA (Glu)  (cytosol)
   Genes: hemA

138. Glutamate-1-semialdehyde aminotransferase, EC 5.4.3.8
   L-Glutamate 1-semialdehyde <-> 5-Amino-4-oxopentanoate  (cytosol)
   Genes: hemL

139. Porphobilinogen synthase, EC 4.2.1.24
   2 5-Amino-4-oxopentanoate -> 2 H2O + H+ + Porphobilinogen  (cytosol)
   Genes: hemB

140. Hydroxymethylbilane synthase, EC 2.5.1.61, 4.3.1.8
   H2O + 4 Porphobilinogen -> Hydroxymethylbilane + 4 Ammonium  (cytosol)
   Genes: hemC

141. Uroporphyrinogen-III synthase, EC 4.2.1.75
   Hydroxymethylbilane -> H2O + Uroporphyrinogen III  (cytosol)
   Genes: hemD

142. Uroporphyrinogen decarboxylase (uroporphyrinogen III), EC 4.1.1.37
   4 H+ + Uroporphyrinogen III -> 4 CO2 + Coproporphyrinogen III  (cytosol)
   Genes: hemE

143. Coproporphyrinogen oxidase (O2 required), EC 1.3.3.3
   Coproporphyrinogen III + 2 H+ + O2 -> 2 CO2 + 2 H2O + Protoporphyrinogen IX  (cytosol)
   Genes: hemF

144. Protoporphyrinogen oxidase (aerobic), EC 1.3.3.4
   1.5 O2 + Protoporphyrinogen IX -> 3 H2O + Protoporphyrin  (cytosol)
   Genes: hemG

145. Protoporphyrinogen oxidase (anaerobic), EC 1.3.3.4
   3 Fumarate + Protoporphyrinogen IX -> Protoporphyrin + 3 Succinate  (cytosol)
   Genes: hemG

146. Oxygen Independent coproporphyrinogen-III oxidase, EC 1.3.98.3, 1.3.99.22
   2 S-Adenosyl-L-methionine + Coproporphyrinogen III -> 2 CO2 + 2 5'-Deoxyadenosine + 2 L-Methionine + Protoporphyrinogen IX  (cytosol)
   Genes: hemN

147. Uroporphyrinogen methyltransferase, EC 2.1.1.107
   2 S-Adenosyl-L-methionine + Uroporphyrinogen III -> 2 S-Adenosyl-L-homocysteine + Dihydrosirohydrochlorin + H+  (cytosol)
   Genes: cysG

148. Sirohydrochlorin dehydrogenase (NAD), EC 1.3.1.76
   Dihydrosirohydrochlorin + NAD+ -> H+ + NADH + Sirohydrochlorin  (cytosol)
   Genes: cysG

149. O-Phospho-4-hydroxy-L-threonine:2-oxoglutarate aminotransferase, EC 2.6.1.52
   L-Glutamate + 2-Oxo-3-hydroxy-4-phosphobutanoate <-> 2-Oxoglutarate + O-Phospho-4-hydroxy-L-threonine  (cytosol)
   Genes: serC

150. Gamma-glutamylcysteine synthetase, EC 6.3.2.2
   ATP + L-Cysteine + L-Glutamate -> ADP + Gamma-L-Glutamyl-L-cysteine + H+ + Phosphate  (cytosol)
   Genes: gshA

151. Glutathione synthetase, EC 6.3.2.3
   ATP + Gamma-L-Glutamyl-L-cysteine + Glycine -> ADP + Reduced glutathione + H+ + Phosphate  (cytosol)
   Genes: gshB

152. FAD reductase, EC 1.5.1.37, 1.5.1.36, 1.5.1.45
   FAD + H+ + NADH -> FADH2 + NAD+  (cytosol)
   Genes: fre

153. GTP diphosphokinase, EC 2.7.6.5
   ATP + GTP -> AMP + Guanosine 3'-diphosphate 5'-triphosphate + H+  (cytosol)
   Genes: relA

154. Guanosine-5'-triphosphate,3'-diphosphate diphosphatase, EC 3.6.1.40, 3.6.1.11
   Guanosine 3'-diphosphate 5'-triphosphate + H2O -> H+ + Phosphate + Guanosine 3',5'-bis(diphosphate)  (cytosol)
   Genes: gpp

155. Guanosine-3',5'-bis(diphosphate) 3'-diphosphatase, EC 3.1.7.2
   H2O + Guanosine 3',5'-bis(diphosphate) -> GDP + Diphosphate  (cytosol)
   Genes: spoT

156. Guanosine 3'-diphosphate 5'-triphosphate 3'-diphosphatase, EC 3.1.7.2
   Guanosine 3'-diphosphate 5'-triphosphate + H2O -> GTP + Diphosphate  (cytosol)
   Genes: spoT

157. NAD nucleosidase, EC 3.5.1.-, 3.2.2.5, 3.2.2.6
   H2O + NAD+ -> ADPribose + H+ + Nicotinamide  (cytosol)

158. Hydroxyethylthiazole kinase, EC 2.7.1.50
   4-Methyl-5-(2-hydroxyethyl)-thiazole + ATP -> 4-Methyl-5-(2-phosphoethyl)-thiazole + ADP + H+  (cytosol)
   Genes: thiM

159. Acyl-carrier protein synthase, EC 2.7.8.7
   Apoprotein + CoA -> Acyl carrier protein + H+ + Adenosine 3',5'-bisphosphate  (cytosol)
   Genes: acpS or acpT

160. Aspartate 1-decarboxylase, EC 4.1.1.15, 4.1.1.11
   L-Aspartate + H+ -> Beta-Alanine + CO2  (cytosol)
   Genes: panD

161. Pantothenate synthase, EC 6.3.2.1
   Beta-Alanine + ATP + (R)-Pantoate -> AMP + H+ + (R)-Pantothenate + Diphosphate  (cytosol)
   Genes: panC

162. Pantothenate kinase, EC 2.7.1.33
   ATP + (R)-Pantothenate -> D-4'-Phosphopantothenate + ADP + H+  (cytosol)
   Genes: coaA

163. Phosphopantothenate-cysteine ligase, EC 6.3.2.5
   D-4'-Phosphopantothenate + CTP + L-Cysteine -> N-((R)-4-Phosphopantothenoyl)-L-cysteine + CMP + H+ + Diphosphate  (cytosol)
   Genes: dfp

164. Phosphopantothenoylcysteine decarboxylase, EC 4.1.1.36
   N-((R)-4-Phosphopantothenoyl)-L-cysteine + H+ -> CO2 + Pantetheine 4'-phosphate  (cytosol)
   Genes: dfp

165. Pantetheine-phosphate adenylyltransferase, EC 2.7.7.3
   ATP + H+ + Pantetheine 4'-phosphate -> Dephospho-CoA + Diphosphate  (cytosol)
   Genes: coaD

166. Dephospho-CoA kinase, EC 2.7.1.24
   ATP + Dephospho-CoA -> ADP + CoA + H+  (cytosol)
   Genes: coaE

167. Triphosphoribosyl-dephospho-CoA synthase, EC 2.4.2.52
   ATP + Dephospho-CoA -> 2'-(5''-triphosphoribosyl)-3'-dephospho-CoA + Adenine  (cytosol)
   Genes: citG

168. NAD synthase (nh3), EC 6.3.5.1, 6.3.1.5
   ATP + Deamino-NAD+ + Ammonium -> AMP + H+ + NAD+ + Diphosphate  (cytosol)
   Genes: nadE

169. 1-Deoxy-D-xylulose kinase, EC 2.7.1
   ATP + 1-deoxy-D-xylulose -> ADP + 1-deoxy-D-xylulose 5-phosphate + H+  (cytosol)
   Genes: xylB

170. 3-methyl-2-oxobutanoate hydroxymethyltransferase, EC 2.1.2.11
   3-Methyl-2-oxobutanoate + H2O + 5,10-Methylenetetrahydrofolate -> 2-Dehydropantoate + 5,6,7,8-Tetrahydrofolate  (cytosol)
   Genes: panB

171. 2-dehydropantoate 2-reductase, EC 1.1.1.169
   2-Dehydropantoate + H+ + NADPH -> NADP+ + (R)-Pantoate  (cytosol)
   Genes: panE or ilvC

172. Thiamine kinase, EC 2.7.1.89
   ATP + Thiamin -> ADP + H+ + Thiamin monophosphate  (cytosol)
   Genes: thiK

173. Chorismate pyruvate lyase, EC 4.1.3.40
   Chorismate -> 4-Hydroxybenzoate + Pyruvate  (cytosol)
   Genes: ubiC or pabC

174. Biotin sulfoxide reductase, EC 1.-.-.-
   D-biotin d-sulfoxide + H+ + NADPH -> Biotin + H2O + NADP+  (cytosol)
   Genes: bisC

175. Biotin sulfoxide reductase
   D-biotin d-sulfoxide + H+ + NADH -> Biotin + H2O + NAD+  (cytosol)
   Genes: bisC

176. GTP cyclohydrolase I, EC 3.5.4.16
   GTP + H2O -> 2-Amino-4-hydroxy-6-(erythro-1,2,3-trihydroxypropyl)dihydropteridine triphosphate + Formate + H+  (cytosol)
   Genes: folE

177. Dihydroneopterin triphosphate pyrophosphatase, EC 3.6.1.67
   2-Amino-4-hydroxy-6-(erythro-1,2,3-trihydroxypropyl)dihydropteridine triphosphate + H2O -> Dihydroneopterin monophosphate + H+ + Diphosphate  (cytosol)
   Genes: nudB or mutT

178. Dihydroneopterin monophosphate dephosphorylase, EC 3.6.1.-
   Dihydroneopterin monophosphate + H2O -> Dihydroneopterin + Phosphate  (cytosol)

179. Dihydroneopterin epimerase
   Dihydroneopterin <-> Dihydromonapterin  (cytosol)
   Genes: folB

180. Dihydromonapterin reductase
   Dihydromonapterin + H+ + NADPH -> NADP+ + Tetrahydromonapterin  (cytosol)
   Genes: folM

181. Dihydroneopterin aldolase reversible, EC 4.1.2.25
   Dihydroneopterin <-> 6-hydroxymethyl dihydropterin + Glycolaldehyde  (cytosol)
   Genes: folB

182. 6-hydroxymethyl-dihydropterin pyrophosphokinase, EC 2.7.6.3
   6-hydroxymethyl dihydropterin + ATP -> 6-hydroxymethyl-dihydropterin pyrophosphate + AMP + H+  (cytosol)
   Genes: folK

183. Dihydroneopterin triphosphate 2'-epimerase, EC 5.1.99.
   2-Amino-4-hydroxy-6-(erythro-1,2,3-trihydroxypropyl)dihydropteridine triphosphate <-> Dihydromonapterin-triphosphate  (cytosol)
   Genes: folX

184. 6-carboxy-5,6,7,8-tetrahydropterin synthase, EC 4.1.2.50
   2-Amino-4-hydroxy-6-(erythro-1,2,3-trihydroxypropyl)dihydropteridine triphosphate + H2O -> Acetaldehyde + 6-carboxy-5,6,7,8-tetrahydropterin + H+ + Inorganic triphosphate  (cytosol)
   Genes: queD

185. 7-deaza-7-carboxyguanine synthase, EC 4.3.99.3
   6-carboxy-5,6,7,8-tetrahydropterin + H+ -> 7-deaza-7-carboxyguanine + Ammonium  (cytosol)

186. 7-cyano-7-carbaguanine synthase, EC 6.3.4.20
   ATP + 7-deaza-7-carboxyguanine + Ammonium -> ADP + H2O + H+ + Phosphate + 7-cyano-7-carbaguanine  (cytosol)
   Genes: queC

187. 7-cyano-7-deazaguanine reductase, EC 1.7.1.13
   3 H+ + 2 NADPH + 7-cyano-7-carbaguanine -> 2 NADP+ + 7-aminomethyl-7-deazaguanine  (cytosol)
   Genes: queF

188. L-aspartate oxidase
   L-Aspartate + Ubiquinone-8 -> H+ + Iminoaspartate + Ubiquinol-8  (cytosol)
   Genes: nadB

189. Quinolinate synthase, EC 2.5.1.72
   Dihydroxyacetone phosphate + Iminoaspartate -> 2 H2O + Phosphate + Quinolinate  (cytosol)
   Genes: nadA

190. Nicotinate-nucleotide diphosphorylase (carboxylating), EC 2.4.2.19
   2 H+ + 5-Phospho-alpha-D-ribose 1-diphosphate + Quinolinate -> CO2 + Nicotinate D-ribonucleotide + Diphosphate  (cytosol)
   Genes: nadC

191. L-aspartate oxidase, EC 1.5.99
   L-Aspartate + Fumarate -> H+ + Iminoaspartate + Succinate  (cytosol)
   Genes: nadB

192. L-aspartate oxidase
   L-Aspartate + Menaquinone 8 -> H+ + Iminoaspartate + Menaquinol 8  (cytosol)
   Genes: nadB

193. L-aspartate oxidase, EC 1.4.3.16
   L-Aspartate + O2 -> Hydrogen peroxide + H+ + Iminoaspartate  (cytosol)
   Genes: nadB

194. 2,3-dihydroxybenzoylserine hydrolase
   2,3-dihydroxybenzoylserine + H2O -> 2,3-Dihydroxybenzoate + L-Serine  (cytosol)

195. (L-seryl)adenylate synthase
   ATP + H+ + L-Serine <-> Diphosphate + L-seryl-AMP  (cytosol)
   Genes: entF

196. GDP diphosphokinase, EC 2.7.6.5
   ATP + GDP -> AMP + H+ + Guanosine 3',5'-bis(diphosphate)  (cytosol)
   Genes: relA or spoT

197. NADP phosphatase, EC 3.1.3.2, 3.1.3.-, 3.1.3.1
   H2O + NADP+ -> NAD+ + Phosphate  (cytosol)

198. Erythrose 4-phosphate dehydrogenase, EC 1.2.1.72
   D-Erythrose 4-phosphate + H2O + NAD+ <-> 4-Phospho-D-erythronate + 2 H+ + NADH  (cytosol)
   Genes: epd or gapA

199. Erythronate 4-phosphate (4per) dehydrogenase, EC 1.1.1.290
   4-Phospho-D-erythronate + NAD+ <-> H+ + NADH + 2-Oxo-3-hydroxy-4-phosphobutanoate  (cytosol)
   Genes: pdxB

200. 4-amino-2-methyl-5-phosphomethylpyrimidine synthetase
   5-amino-1-(5-phospho-D-ribosyl)imidazole + H2O + NAD+ -> 4-Amino-2-methyl-5-phosphomethylpyrimidine + 2 Formate + 3 H+ + NADH  (cytosol)
   Genes: thiC

201. FAD reductase, EC 1.5.1.45, 1.5.1.30
   FAD + H+ + NADPH -> FADH2 + NADP+  (cytosol)
   Genes: cysJ and cysI

202. Glutathione hydralase (periplasmic), EC 3.4.19.13
   Reduced glutathione + H2O -> Cys Gly + L-Glutamate  (periplasm)
   Genes: ggt

203. Malonyl-CoA methyltransferase
   S-Adenosyl-L-methionine + Malonyl CoA -> S-Adenosyl-L-homocysteine + Malonyl-CoA methyl ester  (cytosol)
   Genes: bioC

204. 3-Oxo-glutaryl-[ACP] methyl ester synthase
   H+ + Malonyl-[acyl-carrier protein] + Malonyl-CoA methyl ester -> CO2 + CoA + 3-Oxo-glutaryl-[acyl-carrier protein] methyl ester  (cytosol)
   Genes: fabH

205. 3-Oxo-glutaryl-[ACP] methyl ester reductase
   H+ + NADPH + 3-Oxo-glutaryl-[acyl-carrier protein] methyl ester -> 3-Hydroxyglutaryl-[acyl-carrier protein] methyl ester + NADP+  (cytosol)
   Genes: fabG

206. 3-Oxo-glutaryl-[ACP] methyl ester dehydratase, EC 4.2.1.59
   3-Hydroxyglutaryl-[acyl-carrier protein] methyl ester -> Enoylglutaryl-[acyl-carrier protein] methyl ester + H2O  (cytosol)
   Genes: fabZ

207. Enoylglutaryl-[ACP] methyl ester reductase, EC 1.3.1.10
   Enoylglutaryl-[acyl-carrier protein] methyl ester + H+ + NADPH -> Glutaryl-[acyl-carrier protein] methyl ester + NADP+  (cytosol)
   Genes: fabI

208. 3-Oxo-pimeloyl-[ACP] methyl ester synthase
   Glutaryl-[acyl-carrier protein] methyl ester + H+ + Malonyl-[acyl-carrier protein] -> Acyl carrier protein + CO2 + 3-Oxo-pimeloyl-[acyl-carrier protein] methyl ester  (cytosol)
   Genes: fabB

209. 3-Oxo-pimeloyl-[ACP] methyl ester reductase
   H+ + NADPH + 3-Oxo-pimeloyl-[acyl-carrier protein] methyl ester -> 3-Hydroxypimeloyl-[acyl-carrier protein] methyl ester + NADP+  (cytosol)
   Genes: fabG

210. 3-Oxo-pimeloyl-[ACP] methyl ester dehydratase, EC 4.2.1.59
   3-Hydroxypimeloyl-[acyl-carrier protein] methyl ester -> Enoylpimeloyl-[acyl-carrier protein] methyl ester + H2O  (cytosol)
   Genes: fabZ

211. Enoylpimeloyl-[ACP] methyl ester reductase, EC 1.3.1.10
   Enoylpimeloyl-[acyl-carrier protein] methyl ester + H+ + NADPH -> NADP+ + Pimeloyl-[acyl-carrier protein] methyl ester  (cytosol)
   Genes: fabI

212. Pimeloyl-[ACP] methyl ester esterase, EC 3.1.1.85
   H2O + Pimeloyl-[acyl-carrier protein] methyl ester -> Methanol + Pimeloyl-[acyl-carrier protein]  (cytosol)
   Genes: bioH

213. Cyclic pyranopterin monophosphate synthase, EC 4.1.99.18
   GTP + H2O -> Cyclic pyranopterin monophosphate + Diphosphate  (cytosol)
   Genes: moaC and moaA

214. Lipoyl(octanoyl) transferase
   H+ + Octanoyl-ACP (n-C8:0ACP) -> Acyl carrier protein + Octanoate (protein bound)  (cytosol)
   Genes: lipB

215. Lipoate-ATP adenylate transferase, EC 6.3.1.20, 2.7.7.63
   ATP + Lipoate -> Lipoyl-AMP + Diphosphate  (cytosol)
   Genes: lplA

216. Lipoyl-adenylate protein ligase
   Lipoyl-AMP -> AMP + Lipoate (protein bound)  (cytosol)
   Genes: lplA

217. Tyrosine lyase, EC 4.1.99.19
   S-Adenosyl-L-methionine + NADPH + L-Tyrosine -> P-Cresol + 5'-Deoxyadenosine + Dehydroglycine + H+ + L-Methionine + NADP+  (cytosol)
   Genes: thiG

218. Carboxy-S-adenosyl-L-methionine synthase
   S-Adenosyl-L-methionine + Prephenate -> Carboxy-S-adenosyl-L-methionine + H2O + Phenylpyruvate  (cytosol)
   Genes: cmoA

219. 4-Hydroxy-L-threonine kinase, EC 2.7.1
   4-Hydroxy-L-threonine + ATP -> ADP + H+ + O-Phospho-4-hydroxy-L-threonine  (cytosol)
   Genes: thrB

220. Acid phosphatase (FMN)
   FMN + H2O -> Phosphate + Riboflavin  (periplasm)
   Genes: phoA

221. Octanoate non-lipoylated apo domain ligase
   ATP + H+ + Octanoate (n-C8:0) -> AMP + Octanoate (protein bound) + Diphosphate  (cytosol)
   Genes: lplA

Genes: ltaE, glyA, ribD, ribB, ribF, ribC, cysG, ybjI, yigB, hemF, gor, ribE, ispA, hemD, hemE, ispU, gltX, thiE, dfp, pdxK, pdxH, serC, nudC, ligA, nadR, nadD, thiD, nadK, menF, menC, entA, entB, hemA, cyoE, cof, yigL, ybhA, umpH, hemL, dxs, ispE, ispF, nadC, ubiG, entC, pdxY, folK, coaD, dxr, ribA, ubiD, pabB, pabA, pabC, ubiC, cobC, fre, relA, hemH, yfeX, efeB, ubiA, coaA, ispB, coaE, thiM, ispH, pncC, pncA, ssuE, cysJ, cysI, acpS, acpT, panD, bioD, gshA, nadE, cobU, cobS, thiL, xylB, pdxJ, pdxA, hemB, entD, panB, thiK, entF, bisC, folE, folC, nadB, folP, nadA, btuR, nudJ, spoT, nudB, mutT, frmA, folX, hemC, ispD, pncB, gpp, folM, folA, cobT, epd, gapA, panE, ilvC, bioA, gshB, hemN, hemG, menE, panC, idi, citG, entE, ubiE, pdxB, mtn, yeiG, frmB, menA, thiC, ggt, bioC, fabH, fabG, fabB, sufS, sufE, sufC, sufD, sufB, mog, moaD, iscS, fabZ, fabI, bioF, queC, bioH, ispG, fldB, fldA, queF, iscU, sufA, moeA, mobA, mobB, folB, iscA, ytfE, bioB, lipA, moeB, moaC, moaA, lipB, lplA, queD, menH, ubiH, abgB, abgA, menD, menB, menI, thiG, thiI, thiH, thiF, thiS, cmoA, thrB, mocA, ubiF, ubiI, phoA, moaE